One subsystem of Path2Models BMID000000140993, a genome-scale metabolic model of Planctomyces brasiliensis (strain ATCC 49424 / DSM 5305 / JCM 21570 / NBRC 103401 / IFAM 1448): 22 reactions and 17 genes.
The model assigns no subsystems; reactions are grouped by the KEGG pathway of their KEGG reaction, so a group may be only a fragment of its pathway. Arrows are two-way because the pipeline did not curate directions.

1. 2-polyprenylphenol,NADPH:oxygen oxidoreductase (6-hydroxylating)
   H2O + NADP(+) + 2-Polyprenyl-6-hydroxyphenol ⇌ H(+) + dioxygen + 2-Polyprenylphenol + NADPH  (intracellular)
   Genes: Plabr_2733

2. 4-hydroxy-3-polyprenylbenzoate carboxy-lyase, EC 4.1.1.-
   H(+) + 4-Hydroxy-3-polyprenylbenzoate ⇌ CO(2) + 2-Polyprenylphenol  (intracellular)
   Genes: Plabr_2596 or Plabr_2845

3. 3-octaprenyl-4-hydroxybenzoate carboxy-lyase, EC 4.1.1.-
   H(+) + 4-hydroxy-3-octaprenylbenzoate ⇌ CO(2) + 2-octaprenylphenol  (intracellular)
   Genes: Plabr_2596 or Plabr_2845 or MetaCyc_GH5Q_2630_MONOMER or MetaCyc_GH5Q_2880_MONOMER

4. R04987, EC 1.14.13.-
   3-(all-trans-octaprenyl)benzene-1,2-diol + H2O + NADP(+) ⇌ H(+) + 2-octaprenylphenol + dioxygen + NADPH  (intracellular)
   Genes: Plabr_2733 or MetaCyc_GH5Q_2767_MONOMER

5. 2-succinyl-5-enolpyruvyl-6-hydroxy-3-cyclohexene-1-carboxylate synthase, EC 2.2.1.9
   H(+) + 2-oxoglutarate + isochorismate(2-) ⇌ CO(2) + 2-succinyl-5-enolpyruvyl-6-hydroxy-3-cyclohexene-1-carboxylate  (intracellular)

6. 2-succinyl-6-hydroxy-2,4-cyclohexadiene-1-carboxylate synthase, EC 4.2.99.20
   (1R,6R)-2-(3-carboxylatopropanoyl)-6-hydroxycyclohexa-2,4-diene-1-carboxylate + pyruvate ⇌ 2-succinyl-5-enolpyruvyl-6-hydroxy-3-cyclohexene-1-carboxylate  (intracellular)

7. R06859, EC 2.1.1.163
   H(+) + Phylloquinone + S-adenosyl-L-homocysteine ⇌ S-adenosyl-L-methionine + demethylphylloquinone  (intracellular)
   Genes: Plabr_2844

8. S-adenosyl-L-methione:demethylmenaquinone methyltransferase, EC 2.1.1.163
   H(+) + S-adenosyl-L-homocysteine + Menaquinone ⇌ S-adenosyl-L-methionine + 2-Demethylmenaquinone  (intracellular)
   Genes: Plabr_2844

9. R08774, EC 2.1.1.201
   S-adenosyl-L-homocysteine + 2-Polyprenyl-3-methyl-6-methoxy-1,4-benzoquinone ⇌ S-adenosyl-L-methionine + 2-Polyprenyl-6-methoxy-1,4-benzoquinone  (intracellular)
   Genes: Plabr_2844

10. methyltransferase, EC 2.1.1.163, 2.1.1.201
   H(+) + S-adenosyl-L-homocysteine + 2-Octaprenyl-3-methyl-6-methoxy-1,4-benzoquinone ⇌ S-adenosyl-L-methionine + 6-methoxy-2-octaprenyl-1,4-benzoquinone  (intracellular)
   Genes: Plabr_2844

11. S-adenosyl-L-methionine:3-(all-trans-octaprenyl)benzene-1,2-diol 2-O-methyltransferase, EC 2.1.1.222, 2.1.1.64
   H(+) + 2-methoxy-6-(all-trans-octaprenyl)phenol + S-adenosyl-L-homocysteine ⇌ S-adenosyl-L-methionine + 3-(all-trans-octaprenyl)benzene-1,2-diol  (intracellular)

12. L-tyrosine:2-oxoglutarate aminotransferase, EC 2.6.1.1, 2.6.1.5, 2.6.1.57, 2.6.1.9
   2-oxoglutarate + L-tyrosine zwitterion ⇌ 3-(4-hydroxyphenyl)pyruvate + L-glutamate  (intracellular)
   Genes: Plabr_3956 or Plabr_0866 or MetaCyc_GH5Q_4519_MONOMER

13. 1,4-dihydroxy-2-naphthoyl-CoA hydrolase, EC 3.1.2.28
   H2O + 1,4-dihydroxy-2-naphthoyl-CoA(4-) ⇌ H(+) + CoA + 1,4-dihydroxy-2-naphthoate  (intracellular)

14. 4-(2-carboxyphenyl)-4-oxobutanoyl-CoA dehydratase (cyclizing), EC 4.1.3.36
   H2O + 1,4-dihydroxy-2-naphthoyl-CoA(4-) ⇌ H(+) + 4-(2'-carboxyphenyl)-4-oxobutyryl-CoA  (intracellular)
   Genes: MetaCyc_GH5Q_524_MONOMER

15. O-Succinylbenzoate:CoA ligase (AMP-forming), EC 6.2.1.26
   diphosphate(3-) + AMP + 4-(2'-carboxyphenyl)-4-oxobutyryl-CoA ⇌ CoA + 2-succinatobenzoate + ATP  (intracellular)
   Genes: MetaCyc_GH5Q_3191_MONOMER

16. (1R,6R)-6-hydroxy-2-succinylcyclohexa-2,4-diene-1-carboxylate hydrolyase (2-succinylbenzoate-forming), EC 4.2.1.113
   2-succinatobenzoate + H2O ⇌ (1R,6R)-2-(3-carboxylatopropanoyl)-6-hydroxycyclohexa-2,4-diene-1-carboxylate  (intracellular)

17. chorismate hydroxymutase, EC 5.4.4.2, 5.4.99.6
   chorismate(2-) ⇌ isochorismate(2-)  (intracellular)
   Genes: MetaCyc_GH5Q_2407_MONOMER

18. 4-Hydroxybenzoyl-CoA hydrolase, EC 3.1.2.23
   H2O + 4-hydroxybenzoyl-CoA(4-) ⇌ H(+) + CoA + 4-hydroxybenzoate  (intracellular)
   Genes: MetaCyc_GH5Q_2426_MONOMER

19. Polyisopentenylpyrolinate:4-hydroxybenzoate nonaprenyltransferase, EC 2.5.1.-, 2.5.1.39
   H(+) + diphosphate(3-) + 4-Hydroxy-3-polyprenylbenzoate ⇌ 4-hydroxybenzoate + all-trans-Polyprenyl diphosphate  (intracellular)
   Genes: Plabr_1335 or Plabr_1796

20. all-trans-octaprenyl-diphosphate:4-hydroxybenzoate 3-octaprenyltransferase, EC 2.5.1.-, 2.5.1.39
   4-hydroxybenzoate + all-trans-Octaprenyl diphosphate ⇌ diphosphate(3-) + 4-hydroxy-3-octaprenylbenzoate  (intracellular)
   Genes: Plabr_1335 or Plabr_1796 or MetaCyc_GH5Q_1820_MONOMER

21. R05616, EC 2.5.1.-, 2.5.1.39
   all-trans-Hexaprenyl diphosphate + 4-hydroxybenzoate ⇌ diphosphate(3-) + 3-hexaprenyl-4-hydroxybenzoate  (intracellular)

22. solanesyl-diphosphate:4-hydroxybenzoate nonaprenyltransferase, EC 2.5.1.39
   H(+) + diphosphate(3-) + nonaprenyl-4-hydroxybenzoate ⇌ 4-hydroxybenzoate + Solanesyl diphosphate  (intracellular)

Subsystem: Ubiquinone and other terpenoid-quinone biosynthesis